AGORA2 Escherichia coli P0301867 5: Nucleotide salvage pathway
Organism: Escherichia coli P0301867 5
4 reactions and 4 genes.

1. Adenine Phosphoribosyltransferase (ADPT), EC 2.4.2.7, 2.4.2.8
   Adenine + 5-Phospho-alpha-D-ribose 1-diphosphate → AMP + Diphosphate  (cytosol)
   Genes: ECP03018675_RS04425

2. Guanine Phosphoribosyltransferase (GUAPRT), EC 2.4.2.22, 2.4.2.7, 2.4.2.8
   Guanine + 5-Phospho-alpha-D-ribose 1-diphosphate → GMP + Diphosphate  (cytosol)
   Genes: ECP03018675_RS02505 or ECP03018675_RS03435

3. Hypoxanthine Phosphoribosyltransferase (Hypoxanthine) (HXPRT), EC 2.4.2.8
   Hypoxanthine + 5-Phospho-alpha-D-ribose 1-diphosphate → IMP + Diphosphate  (cytosol)
   Genes: ECP03018675_RS02505

4. uracil phosphoribosyltransferase (UPPRT), EC 2.4.2.9
   5-Phospho-alpha-D-ribose 1-diphosphate + uracil → Diphosphate + UMP  (cytosol)
   Genes: ECP03018675_RS15340 and unknown gene